B_wexlerae (DriesClose/Validation-PaRMMoSaHN): fatty acid beta-oxidation VI (peroxisome)
Organism: an organism or community that the file does not name
15 reactions and 2 genes.

1. (S)-3-Hydroxyhexadecanoyl-CoA:NAD+ oxidoreductase, EC 1.1.1.211
   NAD + (S)-3-Hydroxyhexadecanoyl-CoA <=> H+ + NADH + 3-Oxopalmitoyl-CoA  (cytosol)
   Genes: KMAKEL_15475

2. (S)-3-Hydroxydodecanoyl-CoA:NAD+ oxidoreductase, EC 1.1.1.211
   NAD + (S)-3-Hydroxydodecanoyl-CoA <=> H+ + NADH + 3-Oxododecanoyl-CoA  (cytosol)
   Genes: KMAKEL_15475

3. (S)-Hydroxydecanoyl-CoA:NAD+ oxidoreductase, EC 1.1.1.211
   NAD + (S)-Hydroxydecanoyl-CoA <=> H+ + NADH + 3-Oxodecanoyl-CoA  (cytosol)
   Genes: KMAKEL_15475

4. (S)-Hydroxyoctanoyl-CoA:NAD+ oxidoreductase, EC 1.1.1.211
   NAD + (S)-Hydroxyoctanoyl-CoA <=> H+ + NADH + 3-Oxooctanoyl-CoA  (cytosol)
   Genes: KMAKEL_15475

5. (S)-Hydroxyhexanoyl-CoA:NAD+ oxidoreductase, EC 1.1.1.211
   NAD + (S)-Hydroxyhexanoyl-CoA <=> H+ + NADH + 3-Oxohexanoyl-CoA  (cytosol)
   Genes: KMAKEL_15475

6. (3S)-3-Hydroxyacyl-CoA:NAD+ oxidoreductase, EC 1.1.1.211
   NAD + (S)-3-Hydroxyacyl-CoA <=> H+ + NADH + 3-Oxoacyl-CoA  (cytosol)
   Genes: KMAKEL_15475

7. (S)-3-Hydroxytetradecanoyl-CoA:NAD+ oxidoreductase, EC 1.1.1.211
   H+ + NADH + 3-Oxotetradecanoyl-CoA => NAD + (S)-3-Hydroxytetradecanoyl-CoA  (cytosol)
   Genes: KMAKEL_15475

8. rxn07680, EC 1.1.1.211
   NAD + 3-Hydroxy-OPC8-CoA <=> H+ + NADH + 3-Oxo-OPC8-CoA  (cytosol)
   Genes: KMAKEL_15475

9. rxn07684, EC 1.1.1.211
   NAD + 3-Hydroxy-OPC6-CoA <=> H+ + NADH + 3-Oxo-OPC6-CoA  (cytosol)
   Genes: KMAKEL_15475

10. rxn07688, EC 1.1.1.211
   NAD + 3-Hydroxy-OPC4-CoA <=> H+ + NADH + 3-Oxo-OPC4-CoA  (cytosol)
   Genes: KMAKEL_15475

11. acyl-CoA oxidase (octadecanoyl-CoA), peroxisomal, EC 1.3.3.6
   H+ + O2 + strcoa => H2O2 + (2E)-Octadecenoyl-CoA  (cytosol)
   Genes: KMAKEL_15255

12. acyl-CoA oxidase (hexadecanoyl-CoA), peroxisomal, EC 1.3.3.6
   O2 + Palmitoyl-CoA => H2O2 + (2E)-Hexadecenoyl-CoA  (cytosol)
   Genes: KMAKEL_15255

13. acyl-CoA oxidase, EC 1.3.3.6
   O2 + Myristoyl-CoA => H2O2 + (2E)-Tetradecenoyl-CoA  (cytosol)
   Genes: KMAKEL_15255

14. acyl-CoA oxidase (dodecanoyl-CoA), peroxisomal, EC 1.3.3.6
   O2 + Lauroyl-CoA => H2O2 + (2E)-Dodecenoyl-CoA  (cytosol)
   Genes: KMAKEL_15255

15. acyl-CoA oxidase (decanoyl-CoA), peroxisomal, EC 1.3.3.6
   O2 + Decanoyl-CoA => H2O2 + (2E)-Decenoyl-CoA  (cytosol)
   Genes: KMAKEL_15255